One subsystem of AGORA2 Staphylococcus lugdunensis N920143, a genome-scale metabolic model of Staphylococcus lugdunensis N920143, version 2.01: 10 reactions and 6 genes.

- ATP + Cobinamide + H+ <=> Adenosyl cobinamide + triphosphate(5-) in the cytosol. Cobinamide adenyltransferase (EC 2.5.1.17), no gene assigned.
- Adenosyl cobinamide + ATP => Adenosyl cobinamide phosphate + ADP + H+ in the cytosol. Adenosyl cobinamide kinase (EC 2.7.1.156), encoded by SLUG_RS12285.
- Adenosyl cobinamide phosphate + GTP + H+ => Adenosine-GDP-cobinamide + Diphosphate in the cytosol. Adenosyl cobinamide phosphate guanyltransferase (EC 2.7.1.156), no gene assigned.
- Adenosine-GDP-cobinamide + N1-(alpha-D-ribosyl)-5,6-dimethylbenzimidazole => Adenosylcobalamin + GMP + H+ in the cytosol. Adenosylcobalamin 5-phosphate synthase (EC 3.1.3.73), no gene assigned.
- Adenosyl cobinamide + GTP => Adenosyl cobinamide phosphate + GDP + H+ in the cytosol. Adenosyl cobinamide kinase (GTP) (EC 2.7.1.156), encoded by SLUG_RS12285.
- 2 S-Adenosyl-L-methionine + Coproporphyrinogen III => 2 CO2 + 2 5-Deoxyadenosine + 2 L-methionine + Protoporphyrinogen IX in the cytosol. Oxygen Independent coproporphyrinogen-III oxidase (EC 1.3.99.22), no gene assigned.
- N1-(5-Phospho-alpha-D-ribosyl)-5,6-dimethylbenzimidazole + H2O => phosphate + N1-(alpha-D-ribosyl)-5,6-dimethylbenzimidazole in the cytosol. alpha-ribazole 5-phosphate phosphatase (EC 3.1.3.-), no gene assigned.
- S-Adenosyl-L-methionine + Uroporphyrinogen III <=> S-Adenosyl-L-homocysteine + H+ + Precorrin 1 in the cytosol. S adenosyl L methionine uroporphyrinogen III C methyltransferase, encoded by SLUG_RS01720 or SLUG_RS02895.
- S-Adenosyl-L-methionine + Precorrin 1 <=> S-Adenosyl-L-homocysteine + dihydrosirohydrochlorin in the cytosol. S adenosyl L methionine precorrin 1 C methyltransferase, encoded by SLUG_RS02895 or SLUG_RS01720.
- dihydrosirohydrochlorin + NAD+ => H+ + NADH + sirohydrochlorin in the cytosol. sirohydrochlorin dehydrogenase (NAD) (EC 1.3.1.76, 2.1.1.107), encoded by 1034809.4.352_2.peg or 1034809.4.353_1.peg or 1034809.4.590_2.peg.

Genes: SLUG_RS12285, SLUG_RS02895, SLUG_RS01720, 1034809.4.352_2.peg, 1034809.4.353_1.peg, 1034809.4.590_2.peg

Subsystem: Vitamin B12 metabolism